# De Novo Triacylglycerol Biosynthesis TG(a-25:0/17:0/i-21:0) (SMP0107074, PW108115)

Organism: Rattus norvegicus
Category: Metabolic

## Summary
A triglyceride (TG, triacylglycerol, TAG, or triacylglyceride) is an ester derived from glycerol and three fatty acids. Triglycerides are the main constituents of body fat in humans and other animals, as well as vegetable fat. They are also present in the blood to enable the bidirectional transference of adipose fat and blood glucose from the liver, and are a major component of human skin oils (Wikipedia). De novo biosynthesis of triglycerides is also known as the phosphatidic acid pathway, and it is mainly associated with the liver and adipose tissue. All membrane-localized enzymes are coloured dark green in the image. First, dihydroxyacetone phosphate (or glycerone phosphate) from glycolysis is used by the cytosolic enzyme glycerol-3-phosphate dehydrogenase [NAD(+)] to synthesize sn-glycerol 3-phosphate. Second, the mitochondrial outer membrane enzyme glycerol-3-phosphate acyltransferase esterifies an acyl-group to the sn-1 position of sn-glycerol 3-phosphate to form 1-acyl-sn-glycerol 3-phosphate (lysophosphatidic acid or LPA). The next three steps are localized to the endoplasmic reticulum membrane. The enzyme 1-acyl-sn-glycerol-3-phosphate acyltransferase converts LPA into phosphatidic acid (1,2-diacyl-sn-glycerol 3-phosphate) by esterifying an acyl-group to the sn-2 position of the glycerol backbone. Next, magnesium-dependent phosphatidate phosphatase catalyzes the conversion of phosphatidic acid into diacylglycerol. Last, the enzyme diacylglycerol O-acyltransferase synthesizes triacylglycerol from diacylglycerol and a fatty acyl-CoA.

## Reactions
1. NADH + Dihydroxyacetone phosphate + Hydrogen Ion => NAD + Glycerol 3-phosphate; enzyme: Glycerol-3-phosphate dehydrogenase [NAD(+)], cytoplasmic (Gpd1l)
2. Anteisopentacosanoyl-CoA + Glycerol 3-phosphate => Coenzyme A + LPA(a-25:0/0:0); enzyme: Glycerol-3-phosphate acyltransferase 2, mitochondrial (Gpat2)
3. Transport: LPA(a-25:0/0:0) [Mitochondrial Outer Membrane] => LPA(a-25:0/0:0) [Endoplasmic Reticulum Membrane]
4. LPA(a-25:0/0:0) + Heptadecanoyl-CoA => Coenzyme A + PA(a-25:0/17:0); enzyme: 1-acylglycerol-3-phosphate O-acyltransferase 1
5. Water + PA(a-25:0/17:0) => DG(a-25:0/17:0/0:0) + Phosphate; enzyme: Lipin 2
6. DG(a-25:0/17:0/0:0) + Isoheneicosanoyl-CoA => Coenzyme A + TG(a-25:0/17:0/i-21:0); enzyme: Diacylglycerol O-acyltransferase (Dgat1)

## Linked pathways
Glycolysis via Dihydroxyacetone phosphate

## Proteins
Glycerol-3-phosphate dehydrogenase [NAD(+)] (Gpd1l, D3ZAP9); Glycerol-3-phosphate acyltransferase 2, mitochondrial (Gpat2, D3ZI76); 1-acylglycerol-3-phosphate O-acyltransferase 1; Lipin 2; Diacylglycerol O-acyltransferase 1 (Dgat1, Q9ERM3)

## Metabolites
Anteisopentacosanoyl-CoA; Coenzyme A; DG(a-25:0/17:0/0:0); Dihydroxyacetone phosphate; Glycerol 3-phosphate; Heptadecanoyl-CoA; Hydrogen Ion; Isoheneicosanoyl-CoA; LPA(a-25:0/0:0); NAD; NADH; PA(a-25:0/17:0); Phosphate; TG(a-25:0/17:0/i-21:0); Water